Path2Models BMID000000142590: Glycolysis / Gluconeogenesis
Organism: Corynebacterium pseudotuberculosis 31
38 reactions and 33 genes.
The model assigns no subsystems; reactions are grouped by the KEGG pathway of their KEGG reaction, so a group may be only a fragment of its pathway. Arrows are two-way because the pipeline did not curate directions.

1. D-fructose-1,6-bisphosphate D-glyceraldehyde-3-phosphate-lyase (glycerone-phosphate-forming) (MNXR2184_i), EC 4.1.2.13
   D-fructofuranose 1,6-bisphosphate(4-) <-> D-glyceraldehyde 3-phosphate + glycerone phosphate  (intracellular)
   Genes: Cp31_1853

2. D-glyceraldehyde-3-phosphate:NAD+ oxidoreductase (phosphorylating) (MNXR2549_i), EC 1.2.1.12, 1.2.1.13, 1.2.1.59
   H(+) + NADH(2-) + 3-phosphonato-D-glyceroyl phosphate(4-) <-> D-glyceraldehyde 3-phosphate + NAD(+) + phosphate  (intracellular)
   Genes: Cp31_0698 or Cp31_1116

3. D-glyceraldehyde-3-phosphate aldose-ketose-isomerase (MNXR5115_i), EC 5.3.1.1
   glycerone phosphate <-> D-glyceraldehyde 3-phosphate  (intracellular)
   Genes: Cp31_1114

4. D-glyceraldehyde-3-phosphate:NADP+ oxidoreductase (phosphorylating) (MNXR2550_i), EC 1.2.1.13, 1.2.1.59
   H(+) + 3-phosphonato-D-glyceroyl phosphate(4-) + NADPH <-> NADP(+) + D-glyceraldehyde 3-phosphate + phosphate  (intracellular)
   Genes: Cp31_0698 or Cp31_1116

5. Ethanol:NADP+ oxidoreductase (MNXR649_i), EC 1.1.1.1, 1.1.1.184, 1.1.1.191, 1.1.1.2, 1.1.1.21, 1.1.1.215, 1.1.1.263, 1.1.1.265, 1.1.1.283, 1.1.1.71, 1.1.1.72, 1.1.1.79, 1.1.1.91
   H(+) + NADPH + acetaldehyde <-> ethanol + NADP(+)  (intracellular)
   Genes: Cp31_1883

6. ethanol:NAD+ oxidoreductase (MNXR648_i), EC 1.1.1.1, 1.1.1.6, 1.1.1.71, 1.1.1.78
   H(+) + NADH(2-) + acetaldehyde <-> ethanol + NAD(+)  (intracellular)
   Genes: Cp31_1883

7. ethanol:cytochrome c oxidoreductase (MNXR59803_i), EC 1.1.2.8
   2 H(+) + 2 ferrocytochrome c + acetaldehyde <-> 2 ferricytochrome c + ethanol  (intracellular)
   Genes: Cp31_1883

8. ethanol:cytochrome c oxidoreductase (MNXR61040_i), EC 1.1.2.7
   2 H(+) + 2 a reduced cytochrome cL + acetaldehyde <-> ethanol + 2 Cytochrome cL  (intracellular)
   Genes: Cp31_1883

9. (S)-Lactate:NAD+ oxidoreductase (MNXR3215_i), EC 1.1.1.27
   H(+) + NADH(2-) + pyruvate <-> (S)-lactate + NAD(+)  (intracellular)
   Genes: Cp31_0308 or Cp31_1986

10. enzyme N6-(dihydrolipoyl)lysine:NAD+ oxidoreductase (MNXR60456_i), EC 1.8.1.4
   H(+) + NADH(2-) + Enzyme N6-(lipoyl)lysine <-> dihydrolipoylprotein + NAD(+)  (intracellular)
   Genes: Cp31_0248 or Cp31_0486 or Cp31_1457 or Cp31_1494

11. acetyl-CoA:enzyme N6-(dihydrolipoyl)lysine S-acetyltransferase (MNXR15075_i), EC 2.3.1.12
   dihydrolipoylprotein + acetyl-CoA(4-) <-> CoA + [Dihydrolipoyllysine-residue acetyltransferase] S-acetyldihydrolipoyllysine  (intracellular)
   Genes: Cp31_0248 or Cp31_0486 or Cp31_1494

12. R03270 (MNXR59470_i), EC 1.2.4.1
   H(+) + [Dihydrolipoyllysine-residue acetyltransferase] S-acetyldihydrolipoyllysine + Thiamine diphosphate <-> 2-Hydroxyethyl-ThPP + Enzyme N6-(lipoyl)lysine  (intracellular)
   Genes: Cp31_1494 or Cp31_0248 or Cp31_0486

13. pyruvate:thiamin diphosphate acetaldehydetransferase (decarboxylating) (MNXR59103_i), EC 1.2.4.1, 2.2.1.6, 4.1.1.1
   H(+) + H(+) + pyruvate + Thiamine diphosphate <-> CO(2) + 2-Hydroxyethyl-ThPP  (intracellular)
   Genes: Cp31_1494 or Cp31_0900 or Cp31_0901 or Cp31_0248 or Cp31_0486

14. GTP:oxaloacetate carboxy-lyase (adding GTP;phosphoenolpyruvate-forming) (MNXR55831_i), EC 4.1.1.32
   H(+) + oxaloacetate + GTP <-> CO(2) + GDP(2-) + phosphoenolpyruvate  (intracellular)
   Genes: Cp31_1933 or Cp31_1113

15. ITP:oxaloacetate carboxy-lyase (adding ITP; phosphoenolpyruvate-forming) (MNXR57656_i), EC 4.1.1.32, 4.1.1.49
   H(+) + CO(2) + phosphoenolpyruvate + IDP <-> ITP(3-) + oxaloacetate  (intracellular)
   Genes: Cp31_1933 or Cp31_1113

16. ATP:oxaloacetate carboxy-lyase (transphosphorylating;phosphoenolpyruvate-forming) (MNXR4383_i), EC 4.1.1.49
   CO(2) + ADP + phosphoenolpyruvate <-> ATP + oxaloacetate  (intracellular)
   Genes: Cp31_1113 or Cp31_1933

17. pyruvate:ferredoxin 2-oxidoreductase (CoA-acetylating) (MNXR56605_i), EC 1.2.7.-, 1.2.7.1
   H(+) + CO(2) + reduced ferredoxin + acetyl-CoA(4-) <-> CoA + oxidized ferredoxin + pyruvate  (intracellular)
   Genes: Cp31_0248 or Cp31_0260 or Cp31_0486 or Cp31_1494

18. ATP:pyruvate 2-O-phosphotransferase (MNXR4545_i), EC 2.7.1.40
   pyruvate + ATP <-> H(+) + ADP + phosphoenolpyruvate  (intracellular)
   Genes: Cp31_1366 or Cp31_1585

19. 2-phospho-D-glycerate hydro-lyase (phosphoenolpyruvate-forming) (MNXR1898_i), EC 4.2.1.11
   H2O + phosphoenolpyruvate <-> 2-phospho-D-glycerate  (intracellular)
   Genes: Cp31_0719

20. 2-Phospho-D-glycerate 2,3-phosphomutase (MNXR4195_i), EC 5.4.2.1, 5.4.2.4
   3-phospho-D-glycerate <-> 2-phospho-D-glycerate  (intracellular)
   Genes: Cp31_0266 or Cp31_1485 or Cp31_1573 or Cp31_1972

21. ATP:D-fructose-6-phosphate 1-phosphotransferase (MNXR39694_i), EC 2.7.1.11
   H(+) + D-fructofuranose 1,6-bisphosphate(4-) + ADP <-> ATP + beta-D-fructofuranose 6-phosphate(2-)  (intracellular)
   Genes: Cp31_0888 or Cp31_0744

22. D-Fructose-1,6-bisphosphate 1-phosphohydrolase (MNXR39683_i), EC 3.1.3.11
   H2O + D-fructofuranose 1,6-bisphosphate(4-) <-> beta-D-fructofuranose 6-phosphate(2-) + phosphate  (intracellular)
   Genes: Cp31_0744 or Cp31_0888

23. alpha-D-Glucose 6-phosphate ketol-isomerase (MNXR35757_i), EC 5.3.1.9
   beta-D-fructofuranose 6-phosphate(2-) <-> alpha-D-glucose 6-phosphate(2-)  (intracellular)
   Genes: Cp31_0645

24. Protein-N(pai)-phosphohistidine:sugar N(pai)-phosphotransferase (MNXR15133_i), EC 2.7.1.69
   2 H(+) + alpha-D-glucose 6-phosphate(2-) + Protein histidine <-> D-glucopyranose + Protein N(pi)-phospho-L-histidine  (intracellular)
   Genes: Cp31_0139

25. Protein-N(pai)-phosphohistidine:sugar N(pai)-phosphotransferase (MNXR15929_i), EC 2.7.1.69
   2 H(+) + arbutin 6-phosphate + Protein histidine <-> hydroquinone O-beta-D-glucopyranoside + Protein N(pi)-phospho-L-histidine  (intracellular)
   Genes: Cp31_0139

26. Protein-N(pai)-phosphohistidine:sugar N(pai)-phosphotransferase (MNXR59641_i), EC 2.7.1.69
   2 H(+) + salicin-6-phosphate + Protein histidine <-> salicin + Protein N(pi)-phospho-L-histidine  (intracellular)
   Genes: Cp31_0139

27. alpha-D-Glucose 1-phosphate 1,6-phosphomutase (MNXR34277_i), EC 5.4.2.10, 5.4.2.2, 5.4.2.5, 5.4.2.6, 5.4.2.8
   alpha-D-glucose 6-phosphate(2-) <-> alpha-D-glucose 1-phosphate(2-)  (intracellular)
   Genes: Cp31_1682

28. alpha-D-Glucose 6-phosphate ketol-isomerase (MNXR6501_i), EC 5.1.3.15, 5.3.1.9
   alpha-D-glucose 6-phosphate(2-) <-> beta-D-glucose 6-phosphate(2-)  (intracellular)
   Genes: Cp31_0645 or Cp31_2071

29. D-glucose-6-phosphate aldose-ketose-isomerase (MNXR31472_i), EC 5.3.1.9
   beta-D-fructofuranose 6-phosphate(2-) <-> beta-D-glucose 6-phosphate(2-)  (intracellular)
   Genes: Cp31_0645

30. ATP:beta-D-glucose 6-phosphotransferase (MNXR5673_i), EC 2.7.1.1, 2.7.1.2
   H(+) + beta-D-glucose 6-phosphate(2-) + ADP <-> beta-D-glucose + ATP  (intracellular)
   Genes: Cp31_1436 or Cp31_2060 or Cp31_1218

31. Polyphosphate:D-glucose 6-phosphotransferase (MNXR14975_i), EC 2.7.1.63
   beta-D-glucose + an oligophosphate <-> an oligophosphate + beta-D-glucose 6-phosphate(2-)  (intracellular)
   Genes: Cp31_1218 or Cp31_1436 or Cp31_2060

32. Polyphosphate:D-glucose 6-phosphotransferase (MNXR14977_i), EC 2.7.1.63
   an oligophosphate + alpha-D-glucose <-> an oligophosphate + alpha-D-glucose 6-phosphate(2-)  (intracellular)
   Genes: Cp31_1218 or Cp31_1436 or Cp31_2060

33. ATP:alpha-D-glucose 6-phosphotransferase (MNXR14890_i), EC 2.7.1.1, 2.7.1.2
   H(+) + alpha-D-glucose 6-phosphate(2-) + ADP <-> ATP + alpha-D-glucose  (intracellular)
   Genes: Cp31_1436 or Cp31_2060 or Cp31_1218

34. alpha-D-Glucose 6-phosphate phosphohydrolase (MNXR14892_i), EC 3.1.3.9
   H2O + alpha-D-glucose 6-phosphate(2-) <-> phosphate + alpha-D-glucose  (intracellular)
   Genes: Cp31_1218 or Cp31_1436 or Cp31_2060

35. ADP:D-glucose 6-phosphotransferase (MNXR18584_i), EC 2.7.1.147
   H(+) + AMP + alpha-D-glucose 6-phosphate(2-) <-> ADP + alpha-D-glucose  (intracellular)
   Genes: Cp31_1218 or Cp31_1436 or Cp31_2060

36. ADP:D-glucose 6-phosphotransferase (MNXR18585_i), EC 2.7.1.147
   H(+) + AMP + beta-D-glucose 6-phosphate(2-) <-> beta-D-glucose + ADP  (intracellular)
   Genes: Cp31_1218 or Cp31_1436 or Cp31_2060

37. ADP:D-fructose-6-phosphate 1-phosphotransferase (MNXR39702_i), EC 2.7.1.146
   H(+) + AMP + D-fructofuranose 1,6-bisphosphate(4-) <-> ADP + beta-D-fructofuranose 6-phosphate(2-)  (intracellular)
   Genes: Cp31_0744 or Cp31_0888

38. ATP:3-phospho-D-glycerate 1-phosphotransferase (MNXR4189_i), EC 2.7.2.3
   3-phosphonato-D-glyceroyl phosphate(4-) + ADP <-> 3-phospho-D-glycerate + ATP  (intracellular)
   Genes: Cp31_1115